Klebsiella_pneumoniae_subsp._pneumoniae_HS11286_Metacyc (JunGeng/Microbiota-D3): nicotine degradation II (pyrrolidine pathway)
Organism: Klebsiella pneumoniae subsp. pneumoniae HS11286
4 reactions and 10 genes.

1. pesudooxynicotine oxidase;pseudooxynicotine oxidase, EC 1.4.3.24
   pseudooxynicotine + oxygen + H2O -> 4-oxo-4-(pyridin-3-yl)butanal + hydrogen peroxide + methylamine  (system)
   Genes: KPHS_p100210 [YP_005220828.1] or KPHS_17140 [YP_005226014.1] or KPHS_20640 [YP_005226364.1] or KPHS_22940 [YP_005226594.1] or KPHS_35280 [YP_005227828.1] or KPHS_40110 [YP_005228311.1] or KPHS_p201540 [YP_005229770.1]

2. 3-succinoylsemialdehyde-pyridine dehydrogenase, EC 1.2.1.83
   4-oxo-4-(pyridin-3-yl)butanal + NADP+ + H2O -> 4-oxo-4-(3-pyridyl)-butanoate + NADPH + 2 H+  (system)
   Genes: KPHS_p100210 [YP_005220828.1] or KPHS_17140 [YP_005226014.1] or KPHS_20640 [YP_005226364.1] or KPHS_22940 [YP_005226594.1] or KPHS_35280 [YP_005227828.1] or KPHS_40110 [YP_005228311.1] or KPHS_p201540 [YP_005229770.1]

3. nicotine dehydrogenase
   an oxidized electron carrier + (S)-nicotine -> N-methylmyosmine + A(H2)  (system)
   Genes: KPHS_p100210 [YP_005220828.1] or KPHS_17140 [YP_005226014.1] or KPHS_20640 [YP_005226364.1] or KPHS_22940 [YP_005226594.1] or KPHS_35280 [YP_005227828.1] or KPHS_40110 [YP_005228311.1] or KPHS_p201540 [YP_005229770.1]
   Evidence: PMID 19060159

4. NADP+-dependent succinate-semialdehyde dehydrogenase;succinate semialdehyde dehydrogenase;succinate-semialdehyde dehydrogenase (NADP+), EC 1.2.1.79
   NADP+ + succinate semialdehyde + H2O -> NADPH + 2 H+ + succinate  (system)
   Genes: KPHS_06180 [YP_005224918.1] or KPHS_09820 [YP_005225282.1] or KPHS_18850 [YP_005226185.1]

Genes: KPHS_p100210, KPHS_17140, KPHS_20640, KPHS_22940, KPHS_35280, KPHS_40110, KPHS_p201540, KPHS_06180, KPHS_09820, KPHS_18850